One subsystem of GCF_001423055 (apachecolab/GEM-Generation-Pipeline), a genome-scale metabolic model of an organism or community that the file does not name: 7 reactions and 5 genes.
The model file names no subsystems; reactions are grouped by the subsystem or pathway that their identifiers have in BiGG, VMH, KEGG or MetaCyc, so a group may be only a fragment of its pathway.

- 3 AMP + H2O ⇌ Adenosine + Phosphate in the cytosol. 3  nucleotidase  3  AMP (EC 3.1.3.6), encoded by WP_082481664.1.
- 3 UMP + H2O ⇌ Phosphate + Uridine in the cytosol. 3  nucleotidase  3  UMP (EC 3.1.3.6), encoded by WP_082481664.1.
- 3 CMP + H2O ⇌ Cytidine + Phosphate in the cytosol. 3  nucleotidase  3  cMP (EC 3.1.3.6), encoded by WP_082481664.1.
- Guanosine 3 phosphate + H2O ⇌ Guanosine + Phosphate in the cytosol. 3  nucleotidase  guanosine 3  phosphate (EC 3.1.3.6), encoded by WP_082481664.1.
- ATP + Deoxycytidine → ADP + DCMP + H+ in the cytosol. Deoxycytidine kinase (EC 2.7.1.145, 2.7.1.213, 2.7.1.74), no gene assigned.
- ATP + N2-Formyl-N1-(5-phospho-D-ribosyl)glycinamide + L-Glutamine + H2O → ADP + 2-(Formamido)-N1-(5-phospho-D-ribosyl)acetamidine + L-Glutamate + 2 H+ + Phosphate in the cytosol. Phosphoribosylformylglycinamidine synthase (EC 6.3.5.3), encoded by WP_055794302.1.
- 2 H2O + O2 + Urate → Allantoin + CO2 + Hydrogen peroxide in the cytosol. Uricase (EC 1.7.3.3), encoded by WP_055790588.1 and WP_055792685.1 and WP_235577218.1.

Genes: WP_082481664.1, WP_055794302.1, WP_055790588.1, WP_055792685.1, WP_235577218.1

Subsystem: Nucleotides and nucleic acids